A KEGG organism pathway
Organism: Pseudodesulfovibrio thermohalotolerans (Prokaryotes > Bacteria > Thermodesulfobacteriota > Pseudodesulfovibrio)
Derived from the reference map by orthology, which does not show that the pathway is active here.
Only part of this genome's gene assignments is listed here. (part 6 of 6)

## Further reactions
- UDP-N-acetylmuramoyl-L-alanyl-D-glutamyl-6-carboxy-L-lysyl-D-alanyl-D-alanine <=> Undecaprenyl-diphospho-N-acetylmuramoyl-L-alanyl-D-glutamyl-meso-2,6-diaminopimeloyl-D-alanyl-D-alanine. UDP-N-acetylmuramoyl-L-alanyl-D-glutamyl-6-carboxy-L-lysyl-D-alanyl-D-alanine + di-trans,poly-cis-Undecaprenyl phosphate <=> UMP + Undecaprenyl-diphospho-N-acetylmuramoyl-L-alanyl-D-glutamyl-meso-2,6-diaminopimeloyl-D-alanyl-D-alanine (R05630, EC 2.7.8.13). Catalysed by phospho-N-acetylmuramoyl-pentapeptide-transferase: mraY (LF599_15145).
- Undecaprenyl-diphospho-N-acetylmuramoyl-L-alanyl-D-glutamyl-meso-2,6-diaminopimeloyl-D-alanyl-D-alanine <=> Undecaprenyl-diphospho-N-acetylmuramoyl-(N-acetylglucosamine)-L-alanyl-D-glutamyl-meso-2,6-diaminopimeloyl-D-alanyl-D-alanine. Undecaprenyl-diphospho-N-acetylmuramoyl-L-alanyl-D-glutamyl-meso-2,6-diaminopimeloyl-D-alanyl-D-alanine + UDP-N-acetyl-alpha-D-glucosamine <=> Undecaprenyl-diphospho-N-acetylmuramoyl-(N-acetylglucosamine)-L-alanyl-D-glutamyl-meso-2,6-diaminopimeloyl-D-alanyl-D-alanine + UDP (R05032, EC 2.4.1.227). Catalysed by UDP-N-acetylglucosamine--N-acetylmuramyl-(pentapeptide) pyrophosphoryl-undecaprenol N-acetylglucosamine transferase: murG (LF599_15160).
- UDP-glucose <=> D-Glucose 1-phosphate. UDP-glucose + H2O <=> UMP + D-Glucose 1-phosphate (R00287, EC 3.6.1.9). Catalysed by nucleoside triphosphate diphosphatase: mazG.
- UDP-glucose <=> alpha,alpha'-Trehalose 6-phosphate. UDP-glucose + alpha-D-Glucose 6-phosphate <=> UDP + alpha,alpha'-Trehalose 6-phosphate (R02737, EC 2.4.1.15). Catalysed by trehalose 6-phosphate synthase: LF599_02395.
- 3-Hydroxyanthranilate <=> Cinnavalininate. 2 3-Hydroxyanthranilate + 4 Oxygen <=> Cinnavalininate + 2 Superoxide + 2 Hydrogen peroxide + 2 H+ (R02670, EC 1.11.1.6). Catalysed by catalase: LF599_01770.
- Nicotinate D-ribonucleotide <=> Deamino-NAD+. Deamino-NAD+ + H2O <=> AMP + Nicotinate D-ribonucleotide (R03004, EC 3.6.1.9). Catalysed by nucleoside triphosphate diphosphatase: mazG.
- Nicotinate D-ribonucleotide <=> Nicotinate D-ribonucleoside. Nicotinate D-ribonucleotide + H2O <=> Nicotinate D-ribonucleoside + Orthophosphate (R03346, EC 3.1.3.5). Catalysed by 5'/3'-nucleotidase: surE.
- Nicotinate D-ribonucleoside <=> Nicotinate. Nicotinate D-ribonucleoside + Orthophosphate <=> Nicotinate + alpha-D-Ribose 1-phosphate + H+ (R02295, EC 2.4.2.1). Catalysed by purine-nucleoside phosphorylase: LF599_06970.
- NAD+ <=> NADP+. ATP + NAD+ <=> ADP + NADP+ (R00104, EC 2.7.1.23). Catalysed by NAD+ kinase: LF599_03010, LF599_06455, LF599_12870.
- NAD+ <=> Nicotinamide. NAD+ + Histone N6-acetyl-L-lysine + H2O <=> Nicotinamide + Histone-L-lysine + O-Acetyl-ADP-ribose + H+ (R10633, EC 2.3.1.286). Catalysed by NAD-dependent protein deacetylase/lipoamidase: LF599_05055, LF599_17675.
- NAD+ <=> Nicotinamide. NAD+ + Protein N6-acetyl-L-lysine + H2O <=> Nicotinamide + Protein lysine + O-Acetyl-ADP-ribose + H+ (R10634, EC 2.3.1.286). Catalysed by NAD-dependent protein deacetylase/lipoamidase: LF599_05055, LF599_17675.
- dGDP <=> dGTP. dGTP + Pyruvate <=> dGDP + Phosphoenolpyruvate (R01858, EC 2.7.1.40). Catalysed by pyruvate kinase: pyk.
- dGDP <=> dGMP. ATP + dGMP <=> ADP + dGDP (R02090, EC 2.7.4.8). Catalysed by guanylate kinase: gmk.
- dCDP <=> dCMP. ATP + dCMP <=> ADP + dCDP (R01665, EC 2.7.4.25). Catalysed by CMP/dCMP kinase: cmk.
- L-Alanine <=> Pyruvate. L-Alanine + NAD+ + H2O <=> Pyruvate + Ammonia + NADH + H+ (R00396, EC 1.4.1.1). Catalysed by alanine dehydrogenase: ald (LF599_02060).
- L-Alanine <=> D-Alanine (R00401, EC 5.1.1.1). Catalysed by alanine racemase: alr (LF599_02325).
- Formylmethanofuran <=> Formate. Formylmethanofuran + H2O <=> Formate + Methanofuran (R08060, EC 1.2.7.12). Catalysed by formylmethanofuran dehydrogenase subunit E: LF599_02140, LF599_03485.
- Formate <=> CO2. Formate + NAD+ <=> H+ + CO2 + NADH (R00519, EC 1.17.1.9). Catalysed by formate dehydrogenase major subunit: fdnG (LF599_03725), fdnG (LF599_08235), fdnG (LF599_12025); formate dehydrogenase iron-sulfur subunit: LF599_08240, LF599_12030; formate dehydrogenase subunit gamma: LF599_01625.
- Formate <=> CO2. Formate + Coenzyme F420 <=> CO2 + Reduced coenzyme F420 (R10797, EC 1.17.98.3). Catalysed by formate dehydrogenase (coenzyme F420) beta subunit: LF599_14190.
- L-Arginine <=> D-Arginine (R00567, EC 5.1.1.10). Catalysed by amino-acid racemase: LF599_12400.
- Indole <=> L-Tryptophan. L-Serine + Indole <=> L-Tryptophan + H2O (R00674, EC 4.2.1.20). Catalysed by tryptophan synthase alpha chain: trpA; tryptophan synthase beta chain: trpB; tryptophan synthase beta chain: LF599_05060.
- O-Phospho-L-serine <=> L-Cysteine. O-Phospho-L-serine + Hydrogen sulfide <=> L-Cysteine + Orthophosphate (R07274, EC 2.5.1.47). Catalysed by cysteine synthase: cysK, LF599_14070.
- Thymine <=> Thymidine. Thymidine + Orthophosphate <=> Thymine + 2-Deoxy-D-ribose 1-phosphate (R01570, EC 2.4.2.2, 2.4.2.4). Catalysed by thymidine phosphorylase: deoA (LF599_00550); purine/pyrimidine-nucleoside phosphorylase: LF599_03190.
- dTTP <=> dTMP. dTTP + H2O <=> dTMP + Diphosphate (R11323, EC 3.6.1.9). Catalysed by nucleoside triphosphate diphosphatase: mazG.
- Thymidine <=> dTMP. dTMP + H2O <=> Thymidine + Orthophosphate (R01569, EC 3.1.3.5). Catalysed by 5'/3'-nucleotidase: surE.
- Biotin <=> Biotinyl-5'-AMP. ATP + Biotin <=> Diphosphate + Biotinyl-5'-AMP (R01074, EC 6.3.4.15). Catalysed by BirA family transcriptional regulator, biotin operon repressor / biotin---[acetyl-CoA-carboxylase] ligase: LF599_08775.
- Biotinyl-5'-AMP <=> Holo-[carboxylase]. Biotinyl-5'-AMP + Apo-[carboxylase] <=> AMP + Holo-[carboxylase] (R05145, EC 6.3.4.15). Catalysed by BirA family transcriptional regulator, biotin operon repressor / biotin---[acetyl-CoA-carboxylase] ligase: LF599_08775.
- (S)-Allantoin <=> (R)(-)-Allantoin (R03925, EC 5.1.99.3). Catalysed by allantoin racemase: LF599_04195.
- (S)-Ureidoglycine <=> (S)-Ureidoglycolate. (S)-Ureidoglycine + H2O <=> (S)-Ureidoglycolate + Ammonia (R05554, EC 3.5.3.26). Catalysed by (S)-ureidoglycine aminohydrolase: allE (LF599_03015), allE (LF599_04175).
- HCO3- <=> CO2. HCO3- + H+ <=> CO2 + H2O (R10092, EC 4.2.1.1). Catalysed by carbonic anhydrase: LF599_03020.
- Starch <=> Dextrin. Starch <=> Dextrin + Maltose (R02112, EC 3.2.1.1). Catalysed by alpha-amylase: LF599_03890.
- Maltodextrin <=> Maltose. Maltodextrin + H2O <=> Maltose (R11262, EC 3.2.1.1). Catalysed by alpha-amylase: LF599_03890.
- S-Adenosyl-L-homocysteine <=> S-Inosyl-L-homocysteine. S-Adenosyl-L-homocysteine + H2O <=> S-Inosyl-L-homocysteine + Ammonia (R00193, EC 3.5.4.28). Catalysed by 5-methylthioadenosine/S-adenosylhomocysteine deaminase: LF599_09750.
- Reduced FMN <=> Prenylated FMNH2. Dimethylallyl phosphate + Reduced FMN <=> Prenylated FMNH2 + Orthophosphate (R11225, EC 2.5.1.129). Catalysed by flavin prenyltransferase: LF599_11710.
- Propanoate <=> Propanoyl-CoA. ATP + Propanoate + CoA <=> ADP + Orthophosphate + Propanoyl-CoA (R00920, EC 6.2.1.13). Catalysed by acetate---CoA ligase (ADP-forming): LF599_02850, LF599_04455, LF599_15930.
- Propanoate <=> Propanoyl-CoA. ATP + Propanoate + CoA <=> AMP + Diphosphate + Propanoyl-CoA (R00925, EC 6.2.1.1). Catalysed by acetyl-CoA synthetase: acs, LF599_01980.
- Propanoate <=> Propanoyl phosphate. ATP + Propanoate <=> ADP + Propanoyl phosphate (R01353, EC 2.7.2.1). Catalysed by acetate kinase: LF599_02915, LF599_12210.
- D-Tagatose 6-phosphate <=> D-Tagatose 1,6-bisphosphate. D-Tagatose 6-phosphate + ATP <=> D-Tagatose 1,6-bisphosphate + ADP (R03236, EC 2.7.1.11). Catalysed by 6-phosphofructokinase 1: LF599_00005, LF599_17830.
- D-Tagatose 6-phosphate <=> D-Tagatose 1,6-bisphosphate. CTP + D-Tagatose 6-phosphate <=> CDP + D-Tagatose 1,6-bisphosphate (R03237, EC 2.7.1.11). Catalysed by 6-phosphofructokinase 1: LF599_00005, LF599_17830.
- D-Tagatose 6-phosphate <=> D-Tagatose 1,6-bisphosphate. UTP + D-Tagatose 6-phosphate <=> UDP + D-Tagatose 1,6-bisphosphate (R03238, EC 2.7.1.11). Catalysed by 6-phosphofructokinase 1: LF599_00005, LF599_17830.
- D-Tagatose 6-phosphate <=> D-Tagatose 1,6-bisphosphate. ITP + D-Tagatose 6-phosphate <=> IDP + D-Tagatose 1,6-bisphosphate (R03239, EC 2.7.1.11). Catalysed by 6-phosphofructokinase 1: LF599_00005, LF599_17830.
- myo-Inositol 4-phosphate <=> myo-Inositol. myo-Inositol 4-phosphate + H2O <=> myo-Inositol + Orthophosphate (R01186, EC 3.1.3.25). Catalysed by myo-inositol-1(or 4)-monophosphatase: LF599_09380.
- Putrescine <=> 4-Aminobutyraldehyde. Putrescine + 2-Oxoglutarate <=> 4-Aminobutyraldehyde + L-Glutamate (R01155, EC 2.6.1.82). Catalysed by putrescine aminotransferase: LF599_12365.
- Agmatine <=> N1-[(S)-3-amino-3-carboxypropyl]agmatine. N1-[(S)-3-amino-3-carboxypropyl]agmatine + NADP+ + H2O <=> Agmatine + L-Aspartate 4-semialdehyde + NADPH + H+ (R13291, EC 1.5.1.55). Catalysed by carboxyaminopropylagmatine dehydrogenase: LF599_07255.
- N1-[(S)-3-amino-3-carboxypropyl]agmatine <=> N1-(3-Aminopropyl)agmatine. N1-[(S)-3-amino-3-carboxypropyl]agmatine <=> N1-(3-Aminopropyl)agmatine + CO2 (R13284, EC 4.1.1.127). Catalysed by carboxyaminopropylagmatine decarboxylase: nspC (LF599_07250).
- N1-(3-Aminopropyl)agmatine <=> Spermidine. N1-(3-Aminopropyl)agmatine + H2O <=> Spermidine + Urea (R10347, EC 3.5.3.24). Catalysed by N1-aminopropylagmatine ureohydrolase: speB (LF599_07245).
- 3,4-Dihydroxymandelaldehyde <=> 3,4-Dihydroxyphenylethyleneglycol. 3,4-Dihydroxyphenylethyleneglycol + NAD+ <=> 3,4-Dihydroxymandelaldehyde + NADH + H+ (R04880, EC 1.1.1.1). Catalysed by alcohol dehydrogenase: LF599_00370, LF599_10370.
- N-Methylhydantoin <=> N-Carbamoylsarcosine. ATP + N-Methylhydantoin + 2 H2O <=> ADP + Orthophosphate + N-Carbamoylsarcosine (R03187, EC 3.5.2.14). Catalysed by N-methylhydantoinase A: LF599_04435; N-methylhydantoinase B: LF599_06155.
- L-Glutamate 5-semialdehyde <=> L-Glutamate. L-Glutamate 5-semialdehyde + NAD+ + H2O <=> L-Glutamate + NADH + H+ (R00245, EC 1.2.1.88). Catalysed by RHH-type transcriptional regulator, proline utilization regulon repressor / proline dehydrogenase / delta 1-pyrroline-5-carboxylate dehydrogenase: LF599_06000.
- 3'-Phosphoadenylyl sulfate <=> Adenylyl sulfate. 3'-Phosphoadenylyl sulfate + H2O <=> Adenylyl sulfate + Orthophosphate (R00508, EC 3.1.3.7). Catalysed by bifunctional oligoribonuclease and PAP phosphatase NrnA: LF599_06350.
- sn-Glycerol 3-phosphate <=> Glycerone phosphate. sn-Glycerol 3-phosphate + NAD+ <=> Glycerone phosphate + NADH + H+ (R00842, EC 1.1.1.94). Catalysed by glycerol-3-phosphate dehydrogenase (NAD(P)+): LF599_18150.
- sn-Glycerol 3-phosphate <=> Glycerone phosphate. sn-Glycerol 3-phosphate + NADP+ <=> Glycerone phosphate + NADPH + H+ (R00844, EC 1.1.1.94). Catalysed by glycerol-3-phosphate dehydrogenase (NAD(P)+): LF599_18150.
- sn-Glycerol 3-phosphate <=> 1-Acyl-sn-glycerol 3-phosphate. Acyl phosphate + sn-Glycerol 3-phosphate <=> 1-Acyl-sn-glycerol 3-phosphate + Orthophosphate (R12241, EC 2.3.1.275). Catalysed by acyl phosphate:glycerol-3-phosphate acyltransferase: plsY (LF599_12505).
- CDP-diacylglycerol <=> Phosphatidylglycerophosphate. CDP-diacylglycerol + sn-Glycerol 3-phosphate <=> CMP + Phosphatidylglycerophosphate (R01801, EC 2.7.8.5). Catalysed by CDP-diacylglycerol---glycerol-3-phosphate 3-phosphatidyltransferase: pgsA (LF599_07910).
- Phosphatidylglycerophosphate <=> Phosphatidylglycerol. Phosphatidylglycerophosphate + H2O <=> Phosphatidylglycerol + Orthophosphate (R02029, EC 3.1.3.27). Catalysed by phosphatidylglycerophosphatase A: LF599_10130.
- CDP-diacylglycerol + Phosphatidylglycerol <=> Cardiolipin. Phosphatidylglycerol + CDP-diacylglycerol <=> Cardiolipin + CMP (R02030, EC 2.7.8.41). Catalysed by cardiolipin synthase (CMP-forming): pgsA (LF599_08150).
- Cardiolipin <=> Phosphatidylglycerol. 2 Phosphatidylglycerol <=> Cardiolipin + Glycerol (R07390, EC 2.7.8.-). Catalysed by cardiolipin synthase A/B: cls (LF599_08040).
- D-Glucose 6-phosphate <=> D-Glucose. ATP + D-Glucose <=> ADP + D-Glucose 6-phosphate (R00299, EC 2.7.1.2). Catalysed by glucokinase: LF599_10095.
- D-Glucose 6-phosphate <=> D-Fructose 6-phosphate (R00771, EC 5.3.1.9). Catalysed by glucose-6-phosphate isomerase: LF599_16115.
- Glutathione disulfide <=> Glutathione. 2 Glutathione + NADP+ <=> Glutathione disulfide + NADPH + H+ (R00115, EC 1.8.1.7). Catalysed by glutathione reductase (NADPH): LF599_12900.
- Tetrathionate <=> Thiosulfate. Tetrathionate + 2 e- <=> 2 Thiosulfate (R10150). Catalysed by tetrathionate reductase subunit A: LF599_04010; tetrathionate reductase subunit B: LF599_04000.
- Nitroalkane <=> Nitrite. Ethylnitronate + Oxygen + Reduced FMN <=> Acetaldehyde + Nitrite + FMN + H2O (R00025, EC 1.13.12.16). Catalysed by nitronate monooxygenase: LF599_07730.
- Trithionate <=> HSO3-. Trithionate + HO- + NAD+ + 2 H2O <=> 3 HSO3- + NADH + H+ (R00295, EC 1.8.1.22). Catalysed by dissimilatory sulfite reductase alpha subunit: dsrA; dissimilatory sulfite reductase beta subunit: dsrB.
- 4-Hydroxy-2-oxoglutarate <=> Glyoxylate. 4-Hydroxy-2-oxoglutarate <=> Pyruvate + Glyoxylate (R00470, EC 4.1.3.42). Catalysed by 2-dehydro-3-deoxyphosphogluconate aldolase / (4S)-4-hydroxy-2-oxoglutarate aldolase: LF599_02705.
- L-Asparagine <=> L-Aspartate. L-Asparagine + H2O <=> L-Aspartate + Ammonia (R00485, EC 3.5.1.1). Catalysed by L-asparaginase: LF599_17645.
- Formamide <=> Ammonia. Formamide + H2O <=> Formate + Ammonia (R00524, EC 3.5.1.49). Catalysed by formamidase: LF599_15735.
- ITP <=> IMP. ITP + H2O <=> IMP + Diphosphate (R00720, EC 3.6.1.66). Catalysed by XTP/dITP diphosphohydrolase: rdgB; nucleoside triphosphate diphosphatase: mazG.
- ITP <=> IDP. ATP + IDP <=> ADP + ITP (R00722, EC 2.7.4.6). Catalysed by nucleoside-diphosphate kinase: ndk.
- Ethanol <=> Acetaldehyde. Ethanol + NADP+ <=> Acetaldehyde + NADPH + H+ (R00746, EC 1.1.1.2). Catalysed by alcohol dehydrogenase (NADP+): LF599_01175.
- Ethanol <=> Acetaldehyde. Ethanol + NAD+ <=> Acetaldehyde + NADH + H+ (R00754, EC 1.1.1.1). Catalysed by alcohol dehydrogenase: LF599_00370, LF599_10370.
- Butanoylphosphate <=> Butanoyl-CoA. Butanoyl-CoA + Orthophosphate <=> CoA + Butanoylphosphate (R01174, EC 2.3.1.19). Catalysed by phosphate butyryltransferase: LF599_17195.
- O-Acetyl-L-homoserine <=> L-Homocysteine. O-Acetyl-L-homoserine + Hydrogen sulfide <=> L-Homocysteine + Acetate (R01287, EC 2.5.1.49). Catalysed by O-acetylhomoserine (thiol)-lyase: LF599_08325.
- Acyl-[acyl-carrier protein] <=> trans-2,3-Dehydroacyl-[acyl-carrier protein]. Acyl-[acyl-carrier protein] + NADP+ <=> trans-2,3-Dehydroacyl-[acyl-carrier protein] + NADPH + H+ (R01404, EC 1.3.1.10). Catalysed by enoyl-[acyl-carrier protein] reductase I: LF599_00135.
- Deoxycytidine <=> dCMP. dCMP + H2O <=> Deoxycytidine + Orthophosphate (R01664, EC 3.1.3.5). Catalysed by 5'/3'-nucleotidase: surE.
- Butanoylphosphate <=> Butanoic acid. ATP + Butanoic acid <=> ADP + Butanoylphosphate (R01688, EC 2.7.2.7). Catalysed by butyrate kinase: buk (LF599_17200).
- (R)-S-Lactoylglutathione <=> (R)-Lactate. (R)-S-Lactoylglutathione + H2O <=> Glutathione + (R)-Lactate (R01736, EC 3.1.2.6). Catalysed by hydroxyacylglutathione hydrolase: LF599_10285, LF599_14385, LF599_15275.
- O-Acetyl-L-homoserine <=> L-Homoserine. Acetyl-CoA + L-Homoserine <=> CoA + O-Acetyl-L-homoserine (R01776, EC 2.3.1.31). Catalysed by homoserine O-acetyltransferase/O-succinyltransferase: LF599_01015.
- O-Acetyl-L-homoserine <=> L-Homocysteine. O-Acetyl-L-homoserine + Thiosulfate + Thioredoxin + H+ <=> L-Homocysteine + Sulfite + Thioredoxin disulfide + Acetate (R02026). Catalysed by O-acetylhomoserine (thiol)-lyase: LF599_08325.
- Nicotinamide-beta-riboside <=> Nicotinamide. Nicotinamide-beta-riboside + Orthophosphate <=> Nicotinamide + alpha-D-Ribose 1-phosphate (R02294, EC 2.4.2.1). Catalysed by purine-nucleoside phosphorylase: LF599_06970.
- Nicotinamide-beta-riboside <=> Nicotinamide D-ribonucleotide. Nicotinamide D-ribonucleotide + H2O <=> Nicotinamide-beta-riboside + Orthophosphate (R02323, EC 3.1.3.5). Catalysed by 5'/3'-nucleotidase: surE.
- Nicotinamide D-ribonucleotide <=> NAD+. NAD+ + H2O <=> AMP + Nicotinamide D-ribonucleotide (R00103, EC 3.6.1.9). Catalysed by nucleoside triphosphate diphosphatase: mazG.
- Nicotinamide D-ribonucleotide <=> NAD+. ATP + Nicotinamide D-ribonucleotide <=> Diphosphate + NAD+ (R00137, EC 2.7.7.18). Catalysed by nicotinate-nucleotide adenylyltransferase: nadD.
- Nicotinamide D-ribonucleotide <=> Nicotinate D-ribonucleotide. Nicotinamide D-ribonucleotide + H2O <=> Nicotinate D-ribonucleotide + Ammonia (R02322, EC 3.5.1.42). Catalysed by nicotinamide-nucleotide amidase: LF599_16400.
- Deoxycytidine <=> Deoxyuridine. Deoxycytidine + H2O <=> Deoxyuridine + Ammonia (R02485, EC 3.5.4.5). Catalysed by cytidine deaminase: LF599_00560.
- Deoxyuridine <=> dUMP. dUMP + H2O <=> Deoxyuridine + Orthophosphate (R02102, EC 3.1.3.5). Catalysed by 5'/3'-nucleotidase: surE.
- Deoxyuridine <=> Uracil. Deoxyuridine + Orthophosphate <=> Uracil + 2-Deoxy-D-ribose 1-phosphate (R02484, EC 2.4.2.4, 2.4.2.1). Catalysed by thymidine phosphorylase: deoA; purine-nucleoside phosphorylase: LF599_06970.
- beta-D-Fructose 6-phosphate <=> alpha-D-Glucose 6-phosphate. alpha-D-Glucose 6-phosphate <=> beta-D-Fructose 6-phosphate (R02740, EC 5.3.1.9). Catalysed by glucose-6-phosphate isomerase: LF599_16115.
- 2-Deoxy-D-ribose 1-phosphate <=> 2-Deoxy-D-ribose 5-phosphate (R02749, EC 5.4.2.7). Catalysed by phosphopentomutase: LF599_00545.
- 2-Deoxy-D-ribose 5-phosphate <=> D-Glyceraldehyde 3-phosphate. 2-Deoxy-D-ribose 5-phosphate <=> D-Glyceraldehyde 3-phosphate + Acetaldehyde (R01066, EC 4.1.2.4). Catalysed by deoxyribose-phosphate aldolase: deoC (LF599_00555).
- 3-Oxoacyl-[acyl-carrier protein] <=> (3R)-3-Hydroxyacyl-[acyl-carrier protein]. (3R)-3-Hydroxyacyl-[acyl-carrier protein] + NADP+ <=> 3-Oxoacyl-[acyl-carrier protein] + NADPH + H+ (R02767, EC 1.1.1.100). Catalysed by 3-oxoacyl-[acyl-carrier protein] reductase: fabG.
- (3R)-3-Hydroxyacyl-[acyl-carrier protein] <=> trans-2,3-Dehydroacyl-[acyl-carrier protein]. (3R)-3-Hydroxyacyl-[acyl-carrier protein] <=> trans-2,3-Dehydroacyl-[acyl-carrier protein] + H2O (R10208, EC 4.2.1.59). Catalysed by 3-hydroxyacyl-[acyl-carrier-protein] dehydratase: LF599_06755, fabZ.
- UDP-N-acetylmuramoyl-L-alanine <=> UDP-N-acetylmuramoyl-L-alanyl-D-glutamate. ATP + UDP-N-acetylmuramoyl-L-alanine + D-Glutamate <=> ADP + Orthophosphate + UDP-N-acetylmuramoyl-L-alanyl-D-glutamate (R02783, EC 6.3.2.9). Catalysed by UDP-N-acetylmuramoylalanine--D-glutamate ligase: murD (LF599_15150).
- UDP-N-acetylmuramoyl-L-alanyl-gamma-D-glutamyl-L-lysine <=> UDPMurNAc(oyl-L-Ala-D-gamma-Glu-L-Lys-D-Ala-D-Ala). ATP + UDP-N-acetylmuramoyl-L-alanyl-gamma-D-glutamyl-L-lysine + D-Alanyl-D-alanine <=> ADP + Orthophosphate + UDPMurNAc(oyl-L-Ala-D-gamma-Glu-L-Lys-D-Ala-D-Ala) (R04573, EC 6.3.2.10). Catalysed by UDP-N-acetylmuramoyl-tripeptide--D-alanyl-D-alanine ligase: LF599_15140.
- UDPMurNAc(oyl-L-Ala-D-gamma-Glu-L-Lys-D-Ala-D-Ala) <=> MurAc(oyl-L-Ala-D-gamma-Glu-L-Lys-D-Ala-D-Ala)-diphospho-undecaprenol. UDPMurNAc(oyl-L-Ala-D-gamma-Glu-L-Lys-D-Ala-D-Ala) + di-trans,poly-cis-Undecaprenyl phosphate <=> UMP + MurAc(oyl-L-Ala-D-gamma-Glu-L-Lys-D-Ala-D-Ala)-diphospho-undecaprenol (R05629, EC 2.7.8.13). Catalysed by phospho-N-acetylmuramoyl-pentapeptide-transferase: mraY.
- MurAc(oyl-L-Ala-D-gamma-Glu-L-Lys-D-Ala-D-Ala)-diphospho-undecaprenol <=> Undecaprenyl-diphospho-N-acetylmuramoyl-(N-acetylglucosamine)-L-alanyl-gamma-D-glutamyl-L-lysyl-D-alanyl-D-alanine. MurAc(oyl-L-Ala-D-gamma-Glu-L-Lys-D-Ala-D-Ala)-diphospho-undecaprenol + UDP-N-acetyl-alpha-D-glucosamine <=> Undecaprenyl-diphospho-N-acetylmuramoyl-(N-acetylglucosamine)-L-alanyl-gamma-D-glutamyl-L-lysyl-D-alanyl-D-alanine + UDP (R05662, EC 2.4.1.227). Catalysed by UDP-N-acetylglucosamine--N-acetylmuramyl-(pentapeptide) pyrophosphoryl-undecaprenol N-acetylglucosamine transferase: murG.
- XTP <=> Xanthosine 5'-phosphate. XTP + H2O <=> Xanthosine 5'-phosphate + Diphosphate (R02720, EC 3.6.1.66). Catalysed by XTP/dITP diphosphohydrolase: rdgB.
- Pantetheine <=> Pantetheine 4'-phosphate. ATP + Pantetheine <=> ADP + Pantetheine 4'-phosphate (R02971, EC 2.7.1.33). Catalysed by type III pantothenate kinase: LF599_00910.
- UDP-N-acetylmuramoyl-L-alanine <=> UDP-N-acetylmuramate. ATP + UDP-N-acetylmuramate + L-Alanine <=> ADP + Orthophosphate + UDP-N-acetylmuramoyl-L-alanine (R03193, EC 6.3.2.8). Catalysed by UDP-N-acetylmuramate--alanine ligase: murC (LF599_15165).
- 2-Carboxy-2,5-dihydro-5-oxofuran-2-acetate <=> 2-Oxo-2,3-dihydrofuran-5-acetate. 2-Carboxy-2,5-dihydro-5-oxofuran-2-acetate <=> 2-Oxo-2,3-dihydrofuran-5-acetate + CO2 (R03470, EC 4.1.1.44). Catalysed by 4-carboxymuconolactone decarboxylase: LF599_14780.
- 2',3'-Cyclic AMP <=> 3'-AMP. 2',3'-Cyclic AMP + H2O <=> 3'-AMP (R03537, EC 3.1.4.16). Catalysed by 2',3'-cyclic-nucleotide 2'-phosphodiesterase: LF599_01820.
- 3'-AMP <=> Adenosine. 3'-AMP + H2O <=> Adenosine + Orthophosphate (R01562, EC 3.1.3.6). Catalysed by 5'/3'-nucleotidase: surE.
- 2',3'-Cyclic UMP <=> 3'-UMP. 2',3'-Cyclic UMP + H2O <=> 3'-UMP (R03538, EC 3.1.4.16). Catalysed by 2',3'-cyclic-nucleotide 2'-phosphodiesterase: LF599_01820.
- 3'-UMP <=> Uridine. 3'-UMP + H2O <=> Uridine + Orthophosphate (R01877, EC 3.1.3.6). Catalysed by 5'/3'-nucleotidase: surE.
- Carbamate <=> Carbamoyl phosphate. ATP + Carbamate <=> ADP + Carbamoyl phosphate (R01395, EC 6.3.5.5). Catalysed by carbamoyl-phosphate synthase large subunit: carB; carbamoyl-phosphate synthase small subunit: carA.
- D-Allose 6-phosphate <=> D-Allulose 6-phosphate (R09030, EC 5.3.1.6). Catalysed by ribose 5-phosphate isomerase B: rpiB.
- Hydrogen selenide <=> Selenophosphoric acid. ATP + Hydrogen selenide + H2O <=> AMP + Selenophosphoric acid + Orthophosphate (R03595, EC 2.7.9.3). Catalysed by selenide, water dikinase: selD (LF599_00940).
- Selenophosphoric acid <=> L-Selenocysteinyl-tRNA(Sec). L-Seryl-tRNA(Sec) + Selenophosphoric acid <=> L-Selenocysteinyl-tRNA(Sec) + Orthophosphate (R08219, EC 2.9.1.1). Catalysed by L-seryl-tRNA(Ser) seleniumtransferase: selA (LF599_11980).
- Glutaminyl-tRNA <=> L-Glutamine. ATP + L-Glutamine + tRNA(Gln) <=> AMP + Diphosphate + Glutaminyl-tRNA (R03652, EC 6.1.1.18). Catalysed by glutaminyl-tRNA synthetase: LF599_14845.
- Glutaminyl-tRNA <=> L-Glutamyl-tRNA(Gln). Glutaminyl-tRNA + L-Glutamate + Orthophosphate + ADP <=> L-Glutamyl-tRNA(Gln) + L-Glutamine + ATP + H2O (R03905, EC 6.3.5.7). Catalysed by aspartyl-tRNA(Asn)/glutamyl-tRNA(Gln) amidotransferase subunit A: gatA (LF599_05490); aspartyl-tRNA(Asn)/glutamyl-tRNA(Gln) amidotransferase subunit B: gatB (LF599_06475); aspartyl-tRNA(Asn)/glutamyl-tRNA(Gln) amidotransferase subunit C: gatC (LF599_05485).
- 2',3'-Cyclic CMP <=> 3'-CMP. 2',3'-Cyclic CMP + H2O <=> 3'-CMP (R03929, EC 3.1.4.16). Catalysed by 2',3'-cyclic-nucleotide 2'-phosphodiesterase: LF599_01820.
- 3'-CMP <=> Cytidine. 3'-CMP + H2O <=> Cytidine + Orthophosphate (R02370, EC 3.1.3.6). Catalysed by 5'/3'-nucleotidase: surE.
- Selenohomocysteine <=> L-Selenomethionine. Selenohomocysteine + 5-Methyltetrahydropteroyltri-L-glutamate <=> L-Selenomethionine + Tetrahydropteroyltri-L-glutamate (R09365, EC 2.1.1.13, 2.1.1.14). Catalysed by 5-methyltetrahydrofolate--homocysteine methyltransferase: LF599_01125; 5-methyltetrahydropteroyltriglutamate--homocysteine methyltransferase: metE.
- L-Selenomethionine <=> Selenomethionyl-tRNA(Met). ATP + L-Selenomethionine + tRNA(Met) <=> AMP + Diphosphate + Selenomethionyl-tRNA(Met) (R04773, EC 6.1.1.10). Catalysed by methionyl-tRNA synthetase: metG (LF599_11925).
- 2',3'-Cyclic GMP <=> Guanosine 3'-phosphate. 2',3'-Cyclic GMP + H2O <=> Guanosine 3'-phosphate (R05135, EC 3.1.4.16). Catalysed by 2',3'-cyclic-nucleotide 2'-phosphodiesterase: LF599_01820.
- Guanosine 3'-phosphate <=> Guanosine. Guanosine 3'-phosphate + H2O <=> Guanosine + Orthophosphate (R02148, EC 3.1.3.6). Catalysed by 5'/3'-nucleotidase: surE.
- trans-3-Chloroallyl aldehyde <=> trans-3-Chloro-2-propene-1-ol. trans-3-Chloro-2-propene-1-ol + NAD+ <=> trans-3-Chloroallyl aldehyde + NADH + H+ (R05233, EC 1.1.1.1). Catalysed by alcohol dehydrogenase: LF599_00370, LF599_10370.
- cis-3-Chloroallyl aldehyde <=> cis-3-Chloro-2-propene-1-ol. cis-3-Chloro-2-propene-1-ol + NAD+ <=> cis-3-Chloroallyl aldehyde + NADH + H+ (R05234, EC 1.1.1.1). Catalysed by alcohol dehydrogenase: LF599_00370, LF599_10370.
- Cobalt-precorrin 3 <=> Cobalt-precorrin 4. Cobalt-precorrin 3 + S-Adenosyl-L-methionine <=> Cobalt-precorrin 4 + S-Adenosyl-L-homocysteine (R05809, EC 2.1.1.131). Catalysed by precorrin-3B C17-methyltransferase / cobalt-factor III methyltransferase: cobJ.
- L-Allothreonine <=> Glycine. L-Allothreonine <=> Glycine + Acetaldehyde (R06171, EC 4.1.2.48). Catalysed by threonine aldolase: LF599_04930.
- (R)-Lipoate <=> Lipoyl-AMP. ATP + (R)-Lipoate <=> Diphosphate + Lipoyl-AMP (R07770, EC 6.3.1.20). Catalysed by lipoate---protein ligase: LF599_03980.
- (S)-2-Aminobutanoate <=> 2-Oxobutanoate. (S)-2-Aminobutanoate + 2-Oxoglutarate <=> 2-Oxobutanoate + L-Glutamate (R10991, EC 2.6.1.42). Catalysed by branched-chain amino acid aminotransferase: LF599_10010, LF599_10735.
- (R)-Lipoate <=> Enzyme N6-(lipoyl)lysine. ATP + (R)-Lipoate + [Lipoyl-carrier protein]-L-lysine <=> Protein N6-(lipoyl)lysine + AMP + Diphosphate (R11143, EC 6.3.1.20). Catalysed by lipoate---protein ligase: LF599_03980.
- Acyl-[acyl-carrier protein] <=> Acyl phosphate. Acyl-[acyl-carrier protein] + Orthophosphate <=> Acyl phosphate + Acyl-carrier protein (R12240, EC 2.3.1.274). Catalysed by phosphate acyltransferase: plsX (LF599_15230).
- (R)-Lipoate <=> Lipoylprotein. ATP + (R)-Lipoate + Glycine cleavage system H <=> Lipoylprotein + AMP + Diphosphate (R12433, EC 6.3.1.20). Catalysed by lipoate---protein ligase: LF599_03980.
- Dihydrolipoate <=> Dihydrolipoyl-AMP. ATP + Dihydrolipoate <=> Dihydrolipoyl-AMP + Diphosphate (R12434). Catalysed by lipoate---protein ligase: LF599_03980.
- 2-Dehydro-3-deoxy-L-fuconate <=> (S)-Lactaldehyde. 2-Dehydro-3-deoxy-L-fuconate <=> Pyruvate + (S)-Lactaldehyde (R13181, EC 4.1.2.64). Catalysed by 2-dehydro-3-deoxy-L-fuconate aldolase: LF599_00150, LF599_16950.
- Acyl-[acyl-carrier protein] + Malonyl-[acyl-carrier protein] <=> 3-Oxoacyl-[acyl-carrier protein] + CO2 + Acyl-carrier protein (R02768, EC 2.3.1.179, 2.3.1.41). Catalysed by 3-oxoacyl-[acyl-carrier-protein] synthase I: LF599_06705; 3-oxoacyl-[acyl-carrier-protein] synthase II: LF599_06715, fabF.

## Other genes on the map
- atpB (LF599_01160): F-type H+-transporting ATPase subunit a [K02108]
- atpF (LF599_01500): F0F1 ATP synthase subunit B [K02109]
- atpA (LF599_01490): F0F1 ATP synthase subunit alpha [K02111; EC 7.1.2.2, 7.2.2.1]
- atpD (LF599_01480): F0F1 ATP synthase subunit beta [K02112; EC 7.1.2.2, 7.2.2.1]
- atpH (LF599_01495): F-type H+-transporting ATPase subunit delta [K02113]
- waaF (LF599_01470): lipopolysaccharide heptosyltransferase II [K02843; EC 2.4.99.24]
- LF599_11125: glycosyltransferase family 9 protein [K02843; EC 2.4.99.24]
- LF599_15130: penicillin-binding transpeptidase domain-containing protein [K03587; EC 3.4.16.4]
- LF599_11885: PBP1A family penicillin-binding protein [K05366; EC 2.4.99.28, 3.4.16.4]
- mrdA (LF599_01520): penicillin-binding protein 2 [K05515; EC 3.4.16.4]

Name of this pathway: Metabolic pathways - Pseudodesulfovibrio thermohalotolerans
KEGG pathway pthe01100

## Modules complete in this genome
- Lysine biosynthesis, DAP aminotransferase pathway, aspartate => lysine (M00527)
- Valine/isoleucine biosynthesis, pyruvate => valine / 2-oxobutanoate => isoleucine (M00019)
- Cysteine biosynthesis, serine => cysteine (M00021)
- Tryptophan biosynthesis, chorismate => tryptophan (M00023)
- C10-C20 isoprenoid biosynthesis, bacteria (M00364)
- Ornithine biosynthesis, glutamate => ornithine (M00028)
- Adenine ribonucleotide biosynthesis, IMP => ADP,ATP (M00049)
- Guanine ribonucleotide biosynthesis, IMP => GDP,GTP (M00050)
- Pyrimidine ribonucleotide biosynthesis, UMP => UDP/UTP,CDP/CTP (M00052)
- beta-Oxidation, acyl-CoA synthesis (M00086)
- CMP-KDO biosynthesis, ribulose-5P => CMP-KDO (M00063)
- ADP-LDmanHep biosynthesis, sedoheptulose-7P => ADP-LDmanHep (M00064)
- Citrate cycle, first carbon oxidation, oxaloacetate => 2-oxoglutarate (M00010)
- Glycolysis, core module involving three-carbon compounds (M00002)
- PRPP biosynthesis, ribose-5P => PRPP (M00005)
- Glycolysis (Embden-Meyerhof pathway), glucose => pyruvate (M00001)
- NAD biosynthesis, aspartate => quinolinate => NAD (M00115)
- Pentose phosphate pathway, non-oxidative phase, fructose-6P => ribose-5P (M00007)
- Proline biosynthesis, glutamate => proline (M00015)
- C5 isoprenoid biosynthesis, non-mevalonate pathway (M00096)
- UDP-Glc biosynthesis, Glc => UDP-Glc (M00549)
- Betaine biosynthesis, choline => betaine (M00555)
- Glycine cleavage system (M00621)
- Galactose degradation, Leloir pathway, galactose => alpha-D-glucose-1P (M00632)
- UDP-Gal biosynthesis, Gal => UDP-Gal (M00554)
- F-type ATPase, prokaryotes and chloroplasts (M00157)
- Phosphate acetyltransferase-acetate kinase pathway, acetyl-CoA => acetate (M00579)
- Leucine biosynthesis, 2-oxoisovalerate => 2-oxoisocaproate (M00432)
- Fatty acid biosynthesis, elongation (M00083)
- Pyruvate oxidation, pyruvate => acetyl-CoA (M00307)
- Phosphatidylethanolamine (PE) biosynthesis, PA => PS => PE (M00093)
- Nitrogen fixation, nitrogen => ammonia (M00175)
- Arginine biosynthesis, ornithine => arginine (M00844)
- Heme biosynthesis, archaea, siroheme => heme (M00847)
- dTDP-L-Rha biosynthesis, Glc-1P => dTDP-L-Rha (M00793)
- Lipoic acid biosynthesis, plants and bacteria, octanoyl-ACP => dihydrolipoyl-E2/H (M00881)
- Proline degradation, proline => glutamate (M00970)
- UDP-GlcNAc biosynthesis, prokaryotes, Fru-6P => UDP-GlcNAc (M00909)
- Thiamine salvage pathway, HMP/HET => TMP (M00899)
- Menaquinone biosynthesis, futalosine pathway (M00930)
- UDP-MurNAc biosynthesis, Fru-6P => UDP-MurNAc (M00995)
- UDP-GlcA/GalA biosynthesis, UDP-Glc => UDP-GlcA => UDP-GalA (M00999)
- UDP-Galf biosynthesis, UDP-Glc => UDP-Galf (M01004)
- GDP-Man biosynthesis, Fru-6P => GDP-Man (M01000)

## Related pathways
- Glycolysis / Gluconeogenesis; Citrate cycle (TCA cycle); Pentose phosphate pathway; Pentose and glucuronate interconversions; Fructose and mannose metabolism; Galactose metabolism; Ascorbate and aldarate metabolism; Fatty acid biosynthesis; Fatty acid degradation; Ubiquinone and other terpenoid-quinone biosynthesis; Oxidative phosphorylation; Arginine biosynthesis; Purine metabolism; Pyrimidine metabolism; Alanine, aspartate and glutamate metabolism; Glycine, serine and threonine metabolism; Monobactam biosynthesis; Cysteine and methionine metabolism; Valine, leucine and isoleucine degradation; Valine, leucine and isoleucine biosynthesis; Lysine biosynthesis; Lysine degradation; Arginine and proline metabolism; Carbapenem biosynthesis; Histidine metabolism; Tyrosine metabolism; Phenylalanine metabolism; Benzoate degradation; Tryptophan metabolism; Phenylalanine, tyrosine and tryptophan biosynthesis; Novobiocin biosynthesis; beta-Alanine metabolism; Taurine and hypotaurine metabolism; Phosphonate and phosphinate metabolism; Selenocompound metabolism; Cyanoamino acid metabolism; D-Amino acid metabolism; Glutathione metabolism; Starch and sucrose metabolism; Amino sugar and nucleotide sugar metabolism; Streptomycin biosynthesis; Polyketide sugar unit biosynthesis; Acarbose and validamycin biosynthesis; Lipopolysaccharide biosynthesis; O-Antigen nucleotide sugar biosynthesis; Exopolysaccharide biosynthesis; Peptidoglycan biosynthesis; Teichoic acid biosynthesis; Glycerolipid metabolism; Inositol phosphate metabolism; Glycerophospholipid metabolism; Pyruvate metabolism; Chloroalkane and chloroalkene degradation; Naphthalene degradation; Aminobenzoate degradation; Glyoxylate and dicarboxylate metabolism; Nitrotoluene degradation; Propanoate metabolism; Butanoate metabolism; C5-Branched dibasic acid metabolism; One carbon pool by folate; Methane metabolism; Thiamine metabolism; Riboflavin metabolism; Vitamin B6 metabolism; Nicotinate and nicotinamide metabolism; Pantothenate and CoA biosynthesis; Biotin metabolism; Lipoic acid metabolism; Folate biosynthesis; Porphyrin metabolism; Terpenoid backbone biosynthesis; Nitrogen metabolism; Sulfur metabolism
